A KEGG organism pathway
Organism: Rhodovulum sulfidophilum (Prokaryotes > Bacteria > Alphaproteobacteria > Rhodovulum)
Genes are placed on KEGG's reference pathway by orthology. The organism may not use every step.

## Reaction sequence 1
(1) D-Fructose 6-phosphate => D-Glucosamine 6-phosphate. L-Glutamine + D-Fructose 6-phosphate <=> L-Glutamate + D-Glucosamine 6-phosphate (R00768, EC 2.6.1.16). Catalysed by glutamine---fructose-6-phosphate transaminase (isomerizing): glmS (NHU_01275).
(2) D-Glucosamine 6-phosphate => alpha-D-Glucosamine 1-phosphate. alpha-D-Glucosamine 1-phosphate <=> D-Glucosamine 6-phosphate (R02060, EC 5.4.2.10). Catalysed by phosphoglucosamine mutase: glmM (NHU_00983).
(3) alpha-D-Glucosamine 1-phosphate => N-Acetyl-alpha-D-glucosamine 1-phosphate. Acetyl-CoA + alpha-D-Glucosamine 1-phosphate <=> CoA + N-Acetyl-alpha-D-glucosamine 1-phosphate (R05332, EC 2.3.1.157). Catalysed by bifunctional UDP-N-acetylglucosamine pyrophosphorylase / glucosamine-1-phosphate N-acetyltransferase: glmU (NHU_01276).
(4) N-Acetyl-alpha-D-glucosamine 1-phosphate => UDP-N-acetyl-alpha-D-glucosamine. UTP + N-Acetyl-alpha-D-glucosamine 1-phosphate <=> Diphosphate + UDP-N-acetyl-alpha-D-glucosamine (R00416, EC 2.7.7.23). Catalysed by bifunctional UDP-N-acetylglucosamine pyrophosphorylase / glucosamine-1-phosphate N-acetyltransferase: glmU.
(5) UDP-N-acetyl-alpha-D-glucosamine => UDP-N-acetyl-3-(1-carboxyvinyl)-D-glucosamine. Phosphoenolpyruvate + UDP-N-acetyl-alpha-D-glucosamine <=> UDP-N-acetyl-3-(1-carboxyvinyl)-D-glucosamine + Orthophosphate (R00660, EC 2.5.1.7). Catalysed by UDP-N-acetylglucosamine 1-carboxyvinyltransferase: NHU_04145.
(6) UDP-N-acetyl-3-(1-carboxyvinyl)-D-glucosamine => UDP-N-acetylmuramate. UDP-N-acetylmuramate + NAD+ <=> UDP-N-acetyl-3-(1-carboxyvinyl)-D-glucosamine + NADH + H+ (R03191, EC 1.3.1.98). Catalysed by UDP-N-acetylmuramate dehydrogenase: murB (NHU_02920). Alternatively: UDP-N-acetylmuramate + NADP+ <=> UDP-N-acetyl-3-(1-carboxyvinyl)-D-glucosamine + NADPH + H+ (R03192, EC 1.3.1.98). Catalysed by UDP-N-acetylmuramate dehydrogenase: murB.

## Reaction sequence 2
(1) D-Glucose 1-phosphate => dTDP-glucose. dTTP + D-Glucose 1-phosphate <=> Diphosphate + dTDP-glucose (R02328, EC 2.7.7.24). Catalysed by glucose-1-phosphate thymidylyltransferase: NHU_04554.
(2) dTDP-glucose => dTDP-4-oxo-6-deoxy-D-glucose. dTDP-glucose <=> dTDP-4-oxo-6-deoxy-D-glucose + H2O (R06513, EC 4.2.1.46). Catalysed by dTDP-glucose 4,6-dehydratase: NHU_04552.
(3) dTDP-4-oxo-6-deoxy-D-glucose <=> dTDP-4-dehydro-beta-L-rhamnose (R06514, EC 5.1.3.13). Catalysed by dTDP-4-dehydrorhamnose 3,5-epimerase: NHU_04551.
(4) dTDP-4-dehydro-beta-L-rhamnose => dTDP-L-rhamnose. dTDP-L-rhamnose + NADP+ <=> dTDP-4-dehydro-beta-L-rhamnose + NADPH + H+ (R02777, EC 1.1.1.133). Catalysed by dTDP-4-dehydrorhamnose reductase: NHU_04553.

## Reaction sequence 3
(1) alpha-D-Glucose => alpha-D-Glucose 6-phosphate. ATP + alpha-D-Glucose <=> ADP + alpha-D-Glucose 6-phosphate (R01786, EC 2.7.1.2). Catalysed by glucokinase: NHU_01890.
(2) alpha-D-Glucose 6-phosphate => D-Glucose 1-phosphate. D-Glucose 1-phosphate <=> alpha-D-Glucose 6-phosphate (R00959, EC 5.4.2.2). Catalysed by phosphoglucomutase: pgm (NHU_03227).
(3) D-Glucose 1-phosphate => UDP-glucose. UTP + D-Glucose 1-phosphate <=> Diphosphate + UDP-glucose (R00289, EC 2.7.7.9). Catalysed by UTP--glucose-1-phosphate uridylyltransferase: NHU_01308, NHU_03991.

## Reaction sequence 4
(1) UDP-glucose => UDP-glucuronate. UDP-glucose + H2O + 2 NAD+ <=> UDP-glucuronate + 2 NADH + 2 H+ (R00286, EC 1.1.1.22). Catalysed by UDPglucose 6-dehydrogenase: NHU_00290.
(2) UDP-glucuronate => UDP-D-xylose. UDP-glucuronate <=> UDP-D-xylose + CO2 (R01384, EC 4.1.1.35). Catalysed by UDP-glucuronate decarboxylase: NHU_01868.
(3) UDP-D-xylose <=> UDP-L-arabinose. UDP-L-arabinose <=> UDP-D-xylose (R01473, EC 5.1.3.5). Catalysed by UDP-arabinose 4-epimerase: galE-2 (NHU_03942).

## Reaction sequence 5
(1) D-Fructose 6-phosphate <=> D-Mannose 6-phosphate. D-Mannose 6-phosphate <=> D-Fructose 6-phosphate (R00772, EC 5.3.1.8). Catalysed by mannose-1-phosphate guanylyltransferase / mannose-6-phosphate isomerase: NHU_04536; mannose-6-phosphate isomerase: NHU_00148.
(2) D-Mannose 6-phosphate <=> D-Mannose 1-phosphate (R01818, EC 5.4.2.8). Catalysed by phosphomannomutase: manB (NHU_04576).
(3) D-Mannose 1-phosphate => GDP-mannose. GTP + D-Mannose 1-phosphate <=> Diphosphate + GDP-mannose (R00885, EC 2.7.7.13). Catalysed by mannose-1-phosphate guanylyltransferase / mannose-6-phosphate isomerase: NHU_04536.

## Reaction sequence 6 (genes listed for only part of it)
(1) D-Ribulose 5-phosphate => D-Arabinose 5-phosphate. D-Arabinose 5-phosphate <=> D-Ribulose 5-phosphate (R01530, EC 5.3.1.13). Catalysed by arabinose-5-phosphate isomerase: yrbH (NHU_03984).
(2) D-Arabinose 5-phosphate => 3-Deoxy-D-manno-octulosonate 8-phosphate. 3-Deoxy-D-manno-octulosonate 8-phosphate + Orthophosphate <=> Phosphoenolpyruvate + D-Arabinose 5-phosphate + H2O (R03254, EC 2.5.1.55). Catalysed by 2-dehydro-3-deoxyphosphooctonate aldolase (KDO 8-P synthase): NHU_00935.
(3) 3-Deoxy-D-manno-octulosonate 8-phosphate => 3-Deoxy-D-manno-octulosonate. Reaction R03350. No gene is listed for this step.
(4) 3-Deoxy-D-manno-octulosonate => CMP-3-deoxy-D-manno-octulosonate. CTP + 3-Deoxy-D-manno-octulosonate <=> Diphosphate + CMP-3-deoxy-D-manno-octulosonate (R03351, EC 2.7.7.38). Catalysed by 3-deoxy-manno-octulosonate cytidylyltransferase (CMP-KDO synthetase): kdsB (NHU_03992).

## Reaction sequence 7 (genes listed for only part of it)
(1) 1,6-Anhydro-N-acetyl-beta-muramate => N-Acetylmuramic acid 6-phosphate. ATP + 1,6-Anhydro-N-acetyl-beta-muramate + H2O <=> ADP + N-Acetylmuramic acid 6-phosphate (R12755, EC 2.7.1.170). Catalysed by anhydro-N-acetylmuramic acid kinase: anmK (NHU_02737).
(2) N-Acetylmuramic acid 6-phosphate => N-Acetylmuramate. Reaction R11785. No gene is listed for this step.
(3) N-Acetylmuramate => N-Acetylmuramic acid alpha-1-phosphate. N-Acetylmuramate + ATP <=> N-Acetylmuramic acid alpha-1-phosphate + ADP (R11024, EC 2.7.1.221). Catalysed by N-acetylmuramate 1-kinase: NHU_04064.
(4) N-Acetylmuramic acid alpha-1-phosphate => UDP-N-acetylmuramate. N-Acetylmuramic acid alpha-1-phosphate + UTP <=> UDP-N-acetylmuramate + Diphosphate (R11025, EC 2.7.7.99). Catalysed by N-acetyl-alpha-D-muramate 1-phosphate uridylyltransferase: NHU_04063.

## Reaction sequence 8 (genes listed for only part of it)
(1) GDP-mannose => GDP-4-dehydro-6-deoxy-D-mannose. Reaction R00888. No gene is listed for this step.
(2) GDP-4-dehydro-6-deoxy-D-mannose => GDP-6-deoxy-D-mannose. GDP-6-deoxy-D-mannose + NAD+ <=> GDP-4-dehydro-6-deoxy-D-mannose + NADH + H+ (R03397, EC 1.1.1.281). Catalysed by GDP-4-dehydro-6-deoxy-D-mannose reductase: NHU_00140. Alternatively: GDP-6-deoxy-D-mannose + NADP+ <=> GDP-4-dehydro-6-deoxy-D-mannose + NADPH + H+ (R03399, EC 1.1.1.281). Catalysed by GDP-4-dehydro-6-deoxy-D-mannose reductase: NHU_00140.

## Reaction sequence 9 (genes listed for only part of it)
(1) GDP-mannose => GDP-4-dehydro-6-deoxy-D-mannose. Reaction R00888. No gene is listed for this step.
(2) GDP-4-dehydro-6-deoxy-D-mannose => GDP-6-deoxy-D-talose. GDP-6-deoxy-D-talose + NAD+ <=> GDP-4-dehydro-6-deoxy-D-mannose + NADH + H+ (R03396, EC 1.1.1.135). Catalysed by GDP-6-deoxy-D-talose 4-dehydrogenase: NHU_00139. Alternatively: GDP-6-deoxy-D-talose + NADP+ <=> GDP-4-dehydro-6-deoxy-D-mannose + NADPH + H+ (R03398, EC 1.1.1.135). Catalysed by GDP-6-deoxy-D-talose 4-dehydrogenase: NHU_00139.

## Further reactions
  D-glycero-alpha-D-manno-Heptose 7-phosphate => D-glycero-alpha-D-manno-Heptose 1,7-bisphosphate. D-glycero-alpha-D-manno-Heptose 7-phosphate + ATP <=> D-glycero-alpha-D-manno-Heptose 1,7-bisphosphate + ADP (R09770, EC 2.7.1.168). Catalysed by D-glycero-alpha-D-manno-heptose-7-phosphate kinase: NHU_00146.
  UDP-glucuronate <=> UDP-D-galacturonate (R01385, EC 5.1.3.6). Catalysed by UDP-glucuronate 4-epimerase: lspL2 (NHU_02776).
  UDP-glucose <=> UDP-alpha-D-galactose (R00291, EC 5.1.3.2). Catalysed by UDP-glucose 4-epimerase: NHU_01502, NHU_03990.
  D-Glucose 1-phosphate => ADP-glucose. ATP + D-Glucose 1-phosphate <=> Diphosphate + ADP-glucose (R00948, EC 2.7.7.27). Catalysed by glucose-1-phosphate adenylyltransferase: glgC (NHU_01871).
  alpha-D-Glucose 6-phosphate <=> D-Fructose 6-phosphate (R13199, EC 5.3.1.9). Catalysed by glucose-6-phosphate isomerase: pgi (NHU_01460).
  UDP-glucose => UDP-6-sulfoquinovose. UDP-glucose + Sulfite <=> UDP-6-sulfoquinovose + H2O (R05775, EC 3.13.1.1). Catalysed by UDP-sulfoquinovose synthase: NHU_01930.
  N-Acetyl-D-glucosamine => N-Acetyl-alpha-D-glucosamine 1-phosphate. N-Acetyl-D-glucosamine + ATP <=> N-Acetyl-alpha-D-glucosamine 1-phosphate + ADP (R08968, EC 2.7.1.162, 2.7.1.-). Catalysed by N-acetylmuramate 1-kinase: NHU_04064.
  D-Fructose => D-Fructose 6-phosphate. ATP + D-Fructose <=> ADP + D-Fructose 6-phosphate (R00760, EC 2.7.1.4). Catalysed by fructokinase: NHU_03099.

The pathway described above: Biosynthesis of nucleotide sugars - Rhodovulum sulfidophilum
KEGG pathway rsu01250
Class: Pathway map

## Modules complete in this genome
  UDP-Glc biosynthesis, Glc => UDP-Glc (M00549)
  dTDP-L-Rha biosynthesis, Glc-1P => dTDP-L-Rha (M00793)
  UDP-GlcNAc biosynthesis, prokaryotes, Fru-6P => UDP-GlcNAc (M00909)
  UDP-MurNAc biosynthesis, Fru-6P => UDP-MurNAc (M00995)
  UDP-Xyl/L-Ara biosynthesis, UDP-Glc => UDP-Xyl => UDP-L-Ala (M00997)
  UDP-GlcA/GalA biosynthesis, UDP-Glc => UDP-GlcA => UDP-GalA (M00999)
  GDP-Man biosynthesis, Fru-6P => GDP-Man (M01000)
